L_lactis_3A (DriesClose/Validation-PaRMMoSaHN): L-tyrosine biosynthesis I
Organism: an organism or community that the file does not name
4 reactions and 5 genes.

- 2-Oxoglutarate + L-Tryptophan <-> L-Glutamate + Indolepyruvate in the cytosol. L-Tryptophan:2-oxoglutarate aminotransferase (EC 2.6.1.1, 2.6.1.57, 2.6.1.27), encoded by EABAIN_00200 or EABAIN_00975 or EABAIN_10010.
- 2-Oxoglutarate + 5-Hydroxy-L-tryptophan <-> L-Glutamate + 5-Hydroxyindolepyruvate in the cytosol. 5-Hydroxy-L-tryptophan:2-oxoglutarate aminotransferase (EC 2.6.1.1, 2.6.1.57, 2.6.1.27), encoded by EABAIN_00200 or EABAIN_00975 or EABAIN_10010.
- Chorismate -> Prephenate in the cytosol. Chorismate pyruvatemutase (EC 5.4.99.5), encoded by EABAIN_09510.
- NAD + Prephenate -> CO2 + NADH + p-hydroxyphenylpyruvate in the cytosol. Prephenate:NAD+ oxidoreductase(decarboxylating) (EC 1.3.1.12), encoded by EABAIN_09525.

Genes: EABAIN_00200, EABAIN_00975, EABAIN_10010, EABAIN_09510, EABAIN_09525